AGORA 1.03 Brevundimonas diminuta 470-4: CoA synthesis
Organism: Brevundimonas diminuta 470-4
11 reactions and 10 genes.

- apoprotein + CoA => acyl carrier protein + H+ + adenosine 3,5-bismonophosphate(4-) in the cytosol. acyl-carrier protein synthase (EC 2.7.8.7), encoded by g.29103.CDS.2096 or g.29103.CDS.1923.
- 2-Dehydropantoate <=> 3-methyl-2-oxobutanoate + formaldehyde in the cytosol. 2 dehydropantoate formaldehyde lyase 3 methyl 2 oxobutanoate forming, encoded by g.29103.CDS.1002.
- 3-methyl-2-oxobutanoate + H2O + 5,10-Methylenetetrahydrofolate => 2-Dehydropantoate + 5,6,7,8-Tetrahydrofolate in the cytosol. 3-methyl-2-oxobutanoate hydroxymethyltransferase (EC 2.1.2.11), encoded by g.29103.CDS.1002.
- 2-Dehydropantoate + H+ + NADPH <=> NADP+ + (R)-Pantoate in the cytosol. 2 dehydropantoate 2 reductase, encoded by g.29103.CDS.617.
- beta-alanine + ATP + (R)-Pantoate => AMP + H+ + (R)-Pantothenate + Diphosphate in the cytosol. pantothenate synthase (EC 6.3.2.1), encoded by unknown gene.
- ATP + (R)-Pantothenate => D-4-Phosphopantothenate + ADP + H+ in the cytosol. Pantothenate Kinase (EC 2.7.1.33), encoded by 1035191.3.peg.1103.
- D-4-Phosphopantothenate + ATP + L-cysteine => N-((R)-4-Phosphopantothenoyl)-L-cysteine + AMP + H+ + Diphosphate in the cytosol. Phosphopantothenate-Cysteine Ligase (EC 6.3.2, 6.3.2.5), encoded by 1035191.3.peg.2290.
- N-((R)-4-Phosphopantothenoyl)-L-cysteine + H+ => CO2 + Pantetheine 4-phosphate in the cytosol. Phosphopantothenoylcysteine Decarboxylase (EC 4.1.1.36), encoded by 1035191.3.peg.2290.
- ATP + H+ + Pantetheine 4-phosphate => Dephospho-CoA + Diphosphate in the cytosol. Phosphopantetheine Adenylyltransferase (Ec 2.7.7.3), encoded by 1035191.3.peg.1023 or 1035191.3.peg.1553.
- ATP + Dephospho-CoA => ADP + CoA + H+ in the cytosol. Dephospho Coenzyme A Kinase (EC 2.7.1.24), encoded by 1035191.3.peg.363.
- D-4-Phosphopantothenate + CTP + L-cysteine => N-((R)-4-Phosphopantothenoyl)-L-cysteine + CMP + H+ + Diphosphate in the cytosol. (R)-4-Phosphopantothenate:L-Cysteine Ligase Ec:6.3.2.5, encoded by g.29103.CDS.2591.

Genes: g.29103.CDS.1002, g.29103.CDS.2096, g.29103.CDS.1923, 1035191.3.peg.363, g.29103.CDS.617, 1035191.3.peg.1103, 1035191.3.peg.2290, 1035191.3.peg.1023, 1035191.3.peg.1553, g.29103.CDS.2591